Pathway: Biosynthesis of cofactors - Megasphaera elsdenii
KEGG pathway med01240
Organism: Megasphaera elsdenii (Prokaryotes > Bacteria > other Bacillota > Megasphaera)
Genes are placed on KEGG's reference pathway by orthology. The organism may not use every step.
Class: Pathway map

## Cobalamin biosynthesis, cobyrinate a,c-diamide => cobalamin (module M00122, complete in this genome)
1. Cob(II)yrinate a,c diamide => Adenosyl cobyrinate a,c diamide. 2 ATP + 2 Cob(II)yrinate a,c diamide + [Reduced NADPH---hemoprotein reductase] <=> 2 Triphosphate + 2 Adenosyl cobyrinate a,c diamide + [Oxidized NADPH---hemoprotein reductase] (R12184, EC 2.5.1.17). Catalysed by cob(I)alamin adenosyltransferase: MELS_0982.
2. Adenosyl cobyrinate a,c diamide => Adenosyl cobyrinate hexaamide. Adenosyl cobyrinate a,c diamide + 4 L-Glutamine + 4 ATP + 4 H2O <=> Adenosyl cobyrinate hexaamide + 4 L-Glutamate + 4 Orthophosphate + 4 ADP (R05225, EC 6.3.5.10). Catalysed by adenosylcobyric acid synthase: MELS_1831.
3. Adenosyl cobyrinate hexaamide => Adenosyl cobinamide. ATP + Adenosyl cobyrinate hexaamide + (R)-1-Aminopropan-2-ol <=> ADP + Orthophosphate + Adenosyl cobinamide (R07302, EC 6.3.1.10). Catalysed by adenosylcobinamide-phosphate synthase: MELS_1830.
4. Adenosyl cobinamide => Adenosyl cobinamide phosphate. Adenosyl cobinamide + ATP <=> Adenosyl cobinamide phosphate + ADP (R05221, EC 2.7.1.156). Catalysed by adenosylcobinamide kinase / adenosylcobinamide-phosphate guanylyltransferase: MELS_0999. Alternatively: Adenosyl cobinamide + GTP <=> Adenosyl cobinamide phosphate + GDP (R06558, EC 2.7.1.156). Catalysed by adenosylcobinamide kinase / adenosylcobinamide-phosphate guanylyltransferase: MELS_0999.
* Alternative to steps 3-4: Adenosyl cobyrinate hexaamide => Adenosyl cobinamide phosphate. Adenosyl cobyrinate hexaamide + D-1-Aminopropan-2-ol O-phosphate + ATP <=> Adenosyl cobinamide phosphate + ADP + Orthophosphate (R06529, EC 6.3.1.10). Catalysed by adenosylcobinamide-phosphate synthase: MELS_1830.
5. Adenosyl cobinamide phosphate => Adenosine-GDP-cobinamide. Adenosyl cobinamide phosphate + GTP <=> Adenosine-GDP-cobinamide + Diphosphate (R05222, EC 2.7.7.62). Catalysed by adenosylcobinamide kinase / adenosylcobinamide-phosphate guanylyltransferase: MELS_0999.
6. New starting compound: Dimethylbenzimidazole => N1-(5-Phospho-alpha-D-ribosyl)-5,6-dimethylbenzimidazole. Nicotinate D-ribonucleotide + Dimethylbenzimidazole <=> Nicotinate + N1-(5-Phospho-alpha-D-ribosyl)-5,6-dimethylbenzimidazole + H+ (R04148, EC 2.4.2.21). Catalysed by nicotinate-nucleotide--dimethylbenzimidazole phosphoribosyltransferase: MELS_0668, MELS_0694.
7. N1-(5-Phospho-alpha-D-ribosyl)-5,6-dimethylbenzimidazole => alpha-Ribazole. N1-(5-Phospho-alpha-D-ribosyl)-5,6-dimethylbenzimidazole + H2O <=> alpha-Ribazole + Orthophosphate (R04594, EC 3.1.3.73). Catalysed by alpha-ribazole phosphatase: MELS_1001.
8. Adenosine-GDP-cobinamide + alpha-Ribazole => Cobamide coenzyme. Cobamide coenzyme + GMP <=> Adenosine-GDP-cobinamide + alpha-Ribazole (R05223, EC 2.7.8.26). Catalysed by adenosylcobinamide-GDP ribazoletransferase: MELS_1000.

## Tetrahydrofolate biosynthesis, GTP => THF (module M00126, complete in this genome)
1. GTP => Formamidopyrimidine nucleoside triphosphate. GTP + H2O <=> Formamidopyrimidine nucleoside triphosphate (R00428, EC 3.5.4.16). Catalysed by GTP cyclohydrolase IA: MELS_1142.
2. Formamidopyrimidine nucleoside triphosphate => 2,5-Diaminopyrimidine nucleoside triphosphate. Formamidopyrimidine nucleoside triphosphate + H2O <=> 2,5-Diaminopyrimidine nucleoside triphosphate + Formate (R05046, EC 3.5.4.16). Catalysed by GTP cyclohydrolase IA: MELS_1142.
3. 2,5-Diaminopyrimidine nucleoside triphosphate <=> 2,5-Diamino-6-(5'-triphosphoryl-3',4'-trihydroxy-2'-oxopentyl)-amino-4-oxopyrimidine (R05048, EC 3.5.4.16). Catalysed by GTP cyclohydrolase IA: MELS_1142.
4. 2,5-Diamino-6-(5'-triphosphoryl-3',4'-trihydroxy-2'-oxopentyl)-amino-4-oxopyrimidine => 7,8-Dihydroneopterin 3'-triphosphate. 7,8-Dihydroneopterin 3'-triphosphate + H2O <=> 2,5-Diamino-6-(5'-triphosphoryl-3',4'-trihydroxy-2'-oxopentyl)-amino-4-oxopyrimidine (R04639, EC 3.5.4.16). Catalysed by GTP cyclohydrolase IA: MELS_1142.
5. 7,8-Dihydroneopterin 3'-triphosphate => Dihydroneopterin phosphate. Reaction R04638. No gene is listed for this step.
6. Dihydroneopterin phosphate => 7,8-Dihydroneopterin. Reaction R04621. No gene is listed for this step.
* Alternative to steps 5-6: 7,8-Dihydroneopterin 3'-triphosphate => 7,8-Dihydroneopterin. 7,8-Dihydroneopterin 3'-triphosphate + 3 H2O <=> 7,8-Dihydroneopterin + 3 Orthophosphate (R04620, EC 3.1.3.1). Catalysed by alkaline phosphatase: MELS_0363.
7. 7,8-Dihydroneopterin => 6-(Hydroxymethyl)-7,8-dihydropterin. 7,8-Dihydroneopterin <=> Glycolaldehyde + 6-(Hydroxymethyl)-7,8-dihydropterin (R03504, EC 4.1.2.25). Catalysed by 7,8-dihydroneopterin aldolase/epimerase/oxygenase: MELS_1143.
8. 6-(Hydroxymethyl)-7,8-dihydropterin => 6-Hydroxymethyl-7,8-dihydropterin diphosphate. ATP + 6-(Hydroxymethyl)-7,8-dihydropterin <=> AMP + 6-Hydroxymethyl-7,8-dihydropterin diphosphate (R03503, EC 2.7.6.3). Catalysed by 2-amino-4-hydroxy-6-hydroxymethyldihydropteridine diphosphokinase: MELS_1144.
9. From the product of step 7: 6-(Hydroxymethyl)-7,8-dihydropterin => Dihydropteroate. 6-(Hydroxymethyl)-7,8-dihydropterin + 4-Aminobenzoate <=> Dihydropteroate + H2O (R03066, EC 2.5.1.15). Catalysed by dihydropteroate synthase: MELS_0319.
10. From the product of step 8: 6-Hydroxymethyl-7,8-dihydropterin diphosphate => Dihydropteroate. 6-Hydroxymethyl-7,8-dihydropterin diphosphate + 4-Aminobenzoate <=> Diphosphate + Dihydropteroate (R03067, EC 2.5.1.15). Catalysed by dihydropteroate synthase: MELS_0319.
11. Dihydropteroate => Dihydrofolate. ATP + Dihydropteroate + L-Glutamate <=> ADP + Orthophosphate + Dihydrofolate (R02237, EC 6.3.2.12, 6.3.2.17). Catalysed by dihydrofolate synthase / folylpolyglutamate synthase: MELS_0962.
12. Dihydrofolate <=> Tetrahydrofolate. Tetrahydrofolate + NAD+ <=> Dihydrofolate + NADH + H+ (R00936, EC 1.5.1.3). Catalysed by dihydrofolate reductase: MELS_1412. Alternatively: Tetrahydrofolate + NADP+ <=> Dihydrofolate + NADPH + H+ (R00939, EC 1.5.1.3). Catalysed by dihydrofolate reductase: MELS_1412.

## NAD biosynthesis, aspartate => quinolinate => NAD (module M00115, complete in this genome)
1. L-Aspartate => Iminoaspartate. L-Aspartate + Oxygen <=> Iminoaspartate + Hydrogen peroxide (R00481, EC 1.4.3.16). Catalysed by L-aspartate oxidase: MELS_2155.
2. Iminoaspartate => Quinolinate. Quinolinate + 2 H2O + Orthophosphate <=> Iminoaspartate + Glycerone phosphate (R04292, EC 2.5.1.72). Catalysed by quinolinate synthase: MELS_2156.
3. Quinolinate => Nicotinate D-ribonucleotide. Nicotinate D-ribonucleotide + Diphosphate + CO2 <=> Quinolinate + 5-Phospho-alpha-D-ribose 1-diphosphate (R03348, EC 2.4.2.19). Catalysed by nicotinate-nucleotide pyrophosphorylase (carboxylating): MELS_2154.
4. Nicotinate D-ribonucleotide => Deamino-NAD+. ATP + Nicotinate D-ribonucleotide <=> Diphosphate + Deamino-NAD+ (R03005, EC 2.7.7.18). Catalysed by nicotinate-nucleotide adenylyltransferase: MELS_2066.
5. Deamino-NAD+ => NAD+. ATP + Deamino-NAD+ + L-Glutamine + H2O <=> AMP + Diphosphate + NAD+ + L-Glutamate (R00257, EC 6.3.5.1). Catalysed by NAD+ synthase (glutamine-hydrolysing): MELS_2113.

## Coenzyme A biosynthesis, pantothenate => CoA (module M00120, complete in this genome)
1. Pantothenate => D-4'-Phosphopantothenate. ATP + Pantothenate <=> ADP + D-4'-Phosphopantothenate (R03018, EC 2.7.1.33). Catalysed by type III pantothenate kinase: MELS_0136.
2. D-4'-Phosphopantothenate => (R)-4'-Phosphopantothenoyl-L-cysteine. CTP + D-4'-Phosphopantothenate + L-Cysteine <=> CMP + Diphosphate + (R)-4'-Phosphopantothenoyl-L-cysteine (R04231, EC 6.3.2.5). Catalysed by phosphopantothenoylcysteine decarboxylase / phosphopantothenate---cysteine ligase: MELS_1765.
3. (R)-4'-Phosphopantothenoyl-L-cysteine => Pantetheine 4'-phosphate. (R)-4'-Phosphopantothenoyl-L-cysteine <=> Pantetheine 4'-phosphate + CO2 (R03269, EC 4.1.1.36). Catalysed by phosphopantothenoylcysteine decarboxylase / phosphopantothenate---cysteine ligase: MELS_1765.
4. Pantetheine 4'-phosphate => Dephospho-CoA. ATP + Pantetheine 4'-phosphate <=> Diphosphate + Dephospho-CoA (R03035, EC 2.7.7.3). Catalysed by pantetheine-phosphate adenylyltransferase: MELS_0950.
5. Dephospho-CoA => CoA. ATP + Dephospho-CoA <=> ADP + CoA (R00130, EC 2.7.1.24). Catalysed by dephospho-CoA kinase: MELS_1396.

## Cobalamin biosynthesis, anaerobic, uroporphyrinogen III => sirohydrochlorin => cobyrinate a,c-diamide (module M00924, partly present)
1. Uroporphyrinogen III => Precorrin 2. 2 S-Adenosyl-L-methionine + Uroporphyrinogen III <=> 2 S-Adenosyl-L-homocysteine + Precorrin 2 (R03194, EC 2.1.1.107). Catalysed by uroporphyrinogen III methyltransferase / synthase: MELS_1869.
2. Precorrin 2 => Sirohydrochlorin. Precorrin 2 + NAD+ <=> Sirohydrochlorin + NADH + H+ (R03947, EC 1.3.1.76). Catalysed by precorrin-2 dehydrogenase: MELS_1867.
3. Sirohydrochlorin => Cobalt-sirohydrochlorin. Sirohydrochlorin + Cobalt ion <=> Cobalt-sirohydrochlorin + 2 H+ (R05807, EC 4.99.1.3). Catalysed by sirohydrochlorin cobaltochelatase: MELS_0465.
4. Cobalt-sirohydrochlorin => Cobalt-factor III. Cobalt-sirohydrochlorin + S-Adenosyl-L-methionine <=> Cobalt-factor III + S-Adenosyl-L-homocysteine (R05808, EC 2.1.1.151). Catalysed by precorrin-2/cobalt-factor-2 C20-methyltransferase: MELS_1541.
5. Cobalt-factor III => Cobalt-precorrin 4. S-Adenosyl-L-methionine + Cobalt-factor III + Reduced acceptor <=> S-Adenosyl-L-homocysteine + Cobalt-precorrin 4 + Acceptor (R11580, EC 2.1.1.272). Catalysed by precorrin-3B C17-methyltransferase / cobalt-factor III methyltransferase: MELS_1568.
6. Cobalt-precorrin 4 => Cobalt-precorrin 5A. Cobalt-precorrin 4 + S-Adenosyl-L-methionine <=> Cobalt-precorrin 5A + S-Adenosyl-L-homocysteine (R05810, EC 2.1.1.271). Catalysed by precorrin-4/cobalt-precorrin-4 C11-methyltransferase: MELS_1566.
7. Cobalt-precorrin 5A => Cobalt-precorrin 5B. Cobalt-precorrin 5A + H2O <=> Cobalt-precorrin 5B + Acetaldehyde (R07772, EC 3.7.1.12). Catalysed by cobalt-precorrin 5A hydrolase: MELS_1567.
8. Cobalt-precorrin 5B => Cobalt-precorrin 6. Cobalt-precorrin 5B + S-Adenosyl-L-methionine <=> Cobalt-precorrin 6 + S-Adenosyl-L-homocysteine (R07773, EC 2.1.1.195). Catalysed by cobalt-precorrin-5B (C1)-methyltransferase: MELS_1565.
9. Cobalt-precorrin 6 => Cobalt-dihydro-precorrin 6. Cobalt-precorrin 6 + NADH + H+ <=> Cobalt-dihydro-precorrin 6 + NAD+ (R05812, EC 1.3.1.106). Catalysed by precorrin-6A/cobalt-precorrin-6A reductase: MELS_1569.
10. Cobalt-dihydro-precorrin 6 => Cobalt-precorrin 7. Cobalt-dihydro-precorrin 6 + S-Adenosyl-L-methionine <=> Cobalt-precorrin 7 + S-Adenosyl-L-homocysteine + CO2 (R07774, EC 2.1.1.196). Catalysed by precorrin-6B C5,15-methyltransferase / cobalt-precorrin-6B C5,C15-methyltransferase: MELS_1570.
11. Cobalt-precorrin 7 => Cobalt-precorrin 8. Cobalt-precorrin 7 + S-Adenosyl-L-methionine <=> Cobalt-precorrin 8 + S-Adenosyl-L-homocysteine (R07775, EC 2.1.1.289). Catalysed by precorrin-6B C5,15-methyltransferase / cobalt-precorrin-6B C5,C15-methyltransferase: MELS_1570.
12. Cobalt-precorrin 8 <=> Cobyrinate (R05814, EC 5.4.99.60). Catalysed by precorrin-8X/cobalt-precorrin-8 methylmutase: MELS_1572.
13. Cobyrinate => Cob(II)yrinate a,c diamide. Cobyrinate + 2 L-Glutamine + 2 ATP + 2 H2O <=> Cob(II)yrinate a,c diamide + 2 L-Glutamate + 2 ADP + 2 Orthophosphate (R05815, EC 6.3.5.11). Catalysed by cobyrinic acid a,c-diamide synthase: MELS_1571.

## Riboflavin biosynthesis, plants and bacteria, GTP => riboflavin/FMN/FAD (module M00125, partly present)
1. GTP => 2,5-Diamino-6-(5-phospho-D-ribosylamino)pyrimidin-4(3H)-one. GTP + 4 H2O <=> Formate + 2,5-Diamino-6-(5-phospho-D-ribosylamino)pyrimidin-4(3H)-one + 2 Orthophosphate (R00425, EC 3.5.4.25). Catalysed by 3,4-dihydroxy 2-butanone 4-phosphate synthase / GTP cyclohydrolase II: MELS_0145.
2. 2,5-Diamino-6-(5-phospho-D-ribosylamino)pyrimidin-4(3H)-one => 5-Amino-6-(5'-phosphoribosylamino)uracil. 2,5-Diamino-6-(5-phospho-D-ribosylamino)pyrimidin-4(3H)-one + H2O <=> 5-Amino-6-(5'-phosphoribosylamino)uracil + Ammonia (R03459, EC 3.5.4.26). Catalysed by diaminohydroxyphosphoribosylaminopyrimidine deaminase / 5-amino-6-(5-phosphoribosylamino)uracil reductase: MELS_1753.
3. 5-Amino-6-(5'-phosphoribosylamino)uracil => 5-Amino-6-(5'-phospho-D-ribitylamino)uracil. 5-Amino-6-(5'-phospho-D-ribitylamino)uracil + NADP+ <=> 5-Amino-6-(5'-phosphoribosylamino)uracil + NADPH + H+ (R03458, EC 1.1.1.193). Catalysed by diaminohydroxyphosphoribosylaminopyrimidine deaminase / 5-amino-6-(5-phosphoribosylamino)uracil reductase: MELS_1753.
4. 5-Amino-6-(5'-phospho-D-ribitylamino)uracil => 5-Amino-6-(1-D-ribitylamino)uracil. Reaction R07280. No gene is listed for this step.
5. New starting compound: D-Ribulose 5-phosphate => L-3,4-Dihydroxybutan-2-one 4-phosphate. D-Ribulose 5-phosphate <=> L-3,4-Dihydroxybutan-2-one 4-phosphate + Formate (R07281, EC 4.1.99.12). Catalysed by 3,4-dihydroxy 2-butanone 4-phosphate synthase / GTP cyclohydrolase II: MELS_0145.
6. 5-Amino-6-(1-D-ribitylamino)uracil + L-3,4-Dihydroxybutan-2-one 4-phosphate => 6,7-Dimethyl-8-(D-ribityl)lumazine. 5-Amino-6-(1-D-ribitylamino)uracil + L-3,4-Dihydroxybutan-2-one 4-phosphate <=> 6,7-Dimethyl-8-(D-ribityl)lumazine + 2 H2O + Orthophosphate (R04457, EC 2.5.1.78). Catalysed by 6,7-dimethyl-8-ribityllumazine synthase: MELS_1751.
7. 6,7-Dimethyl-8-(D-ribityl)lumazine => Riboflavin. 2 6,7-Dimethyl-8-(D-ribityl)lumazine <=> Riboflavin + 5-Amino-6-(1-D-ribitylamino)uracil (R00066, EC 2.5.1.9). Catalysed by riboflavin synthase: MELS_1752.
8. Riboflavin => FMN. ATP + Riboflavin <=> ADP + FMN (R00549, EC 2.7.1.26). Catalysed by riboflavin kinase / FMN adenylyltransferase: MELS_1407.
9. FMN => FAD. ATP + FMN <=> Diphosphate + FAD (R00161, EC 2.7.7.2). Catalysed by riboflavin kinase / FMN adenylyltransferase: MELS_1407.

## Cobalamin biosynthesis, aerobic, uroporphyrinogen III => precorrin 2 => cobyrinate a,c-diamide (module M00925, partly present)
1. Uroporphyrinogen III => Precorrin 2. Reaction R03194 (MELS_1869), as in step 1 of module M00924.
2. Precorrin 2 => Precorrin 3A. S-Adenosyl-L-methionine + Precorrin 2 <=> S-Adenosyl-L-homocysteine + Precorrin 3A + H+ (R03948, EC 2.1.1.130). Catalysed by precorrin-2/cobalt-factor-2 C20-methyltransferase: MELS_1541.
3. Precorrin 3A => Precorrin 3B. Reaction R05217. No gene is listed for this step.
4. Precorrin 3B => Precorrin 4. S-Adenosyl-L-methionine + Precorrin 3B <=> S-Adenosyl-L-homocysteine + Precorrin 4 (R05180, EC 2.1.1.131). Catalysed by precorrin-3B C17-methyltransferase / cobalt-factor III methyltransferase: MELS_1568.
5. Precorrin 4 => Precorrin 5. S-Adenosyl-L-methionine + Precorrin 4 <=> S-Adenosyl-L-homocysteine + Precorrin 5 (R05181, EC 2.1.1.133). Catalysed by precorrin-4/cobalt-precorrin-4 C11-methyltransferase: MELS_1566.
6. Precorrin 5 => Precorrin 6X. Reaction R05219. No gene is listed for this step.
7. Precorrin 6X => Precorrin 6Y. Precorrin 6Y + NADP+ <=> Precorrin 6X + NADPH + H+ (R05150, EC 1.3.1.54). Catalysed by precorrin-6A/cobalt-precorrin-6A reductase: MELS_1569.
8. Precorrin 6Y => Precorrin 8X. 2 S-Adenosyl-L-methionine + Precorrin 6Y <=> 2 S-Adenosyl-L-homocysteine + Precorrin 8X + CO2 (R05149, EC 2.1.1.132). Catalysed by precorrin-6B C5,15-methyltransferase / cobalt-precorrin-6B C5,C15-methyltransferase: MELS_1570.
9. Precorrin 8X <=> Hydrogenobyrinate (R05177, EC 5.4.99.61). Catalysed by precorrin-8X/cobalt-precorrin-8 methylmutase: MELS_1572.
10. Hydrogenobyrinate => Hydrogenobyrinate a,c diamide. Hydrogenobyrinate + 2 L-Glutamine + 2 ATP + 2 H2O <=> Hydrogenobyrinate a,c diamide + 2 Orthophosphate + 2 L-Glutamate + 2 ADP (R05224, EC 6.3.5.9). Catalysed by cobyrinic acid a,c-diamide synthase: MELS_1571.
11. Hydrogenobyrinate a,c diamide => Cob(II)yrinate a,c diamide. Reaction R05227. No gene is listed for this step.

## Thiamine biosynthesis, prokaryotes, AIR (+ DXP/tyrosine) => TMP/TPP (module M00127, partly present)
1. Sulfur-carrier protein => Adenylyl-[sulfur-carrier protein]. Sulfur-carrier protein + ATP <=> Adenylyl-[sulfur-carrier protein] + Diphosphate (R07459, EC 2.7.7.73). Catalysed by sulfur carrier protein ThiS adenylyltransferase: MELS_2199.
2. Adenylyl-[sulfur-carrier protein] => Thiocarboxy-[sulfur-carrier protein]. Reaction R07461. No gene is listed for this step.
3. New starting compound: L-Tyrosine => Iminoglycine. L-Tyrosine + S-Adenosyl-L-methionine + Reduced acceptor <=> Iminoglycine + 4-Cresol + 5'-Deoxyadenosine + L-Methionine + Acceptor (R10246, EC 4.1.99.19). Catalysed by 2-iminoacetate synthase: MELS_0327.
4. 1-Deoxy-D-xylulose 5-phosphate + Iminoglycine + Thiocarboxy-[sulfur-carrier protein] => 2-[(2R,5Z)-2-Carboxy-4-methylthiazol-5(2H)-ylidene]ethyl phosphate. 1-Deoxy-D-xylulose 5-phosphate + Iminoglycine + Thiocarboxy-[sulfur-carrier protein] <=> 2-[(2R,5Z)-2-Carboxy-4-methylthiazol-5(2H)-ylidene]ethyl phosphate + Sulfur-carrier protein + 2 H2O (R10247, EC 2.8.1.10). Catalysed by thiazole synthase: MELS_0326.
5. 2-[(2R,5Z)-2-Carboxy-4-methylthiazol-5(2H)-ylidene]ethyl phosphate => 2-(2-Carboxy-4-methylthiazol-5-yl)ethyl phosphate. Reaction R09977. No gene is listed for this step.
6. New starting compound: Aminoimidazole ribotide => 4-Amino-2-methyl-5-(phosphooxymethyl)pyrimidine. Aminoimidazole ribotide + S-Adenosyl-L-methionine <=> 4-Amino-2-methyl-5-(phosphooxymethyl)pyrimidine + 5'-Deoxyadenosine + L-Methionine + Formate + CO (R03472, EC 4.1.99.17). Catalysed by phosphomethylpyrimidine synthase: MELS_1595.
7. 4-Amino-2-methyl-5-(phosphooxymethyl)pyrimidine => 4-Amino-5-hydroxymethyl-2-methylpyrimidine diphosphate. ATP + 4-Amino-2-methyl-5-(phosphooxymethyl)pyrimidine <=> ADP + 4-Amino-5-hydroxymethyl-2-methylpyrimidine diphosphate (R04509, EC 2.7.4.7). Catalysed by hydroxymethylpyrimidine/phosphomethylpyrimidine kinase: MELS_0731.
8. 4-Amino-5-hydroxymethyl-2-methylpyrimidine diphosphate + 2-(2-Carboxy-4-methylthiazol-5-yl)ethyl phosphate => Thiamin monophosphate. 4-Amino-5-hydroxymethyl-2-methylpyrimidine diphosphate + 2-(2-Carboxy-4-methylthiazol-5-yl)ethyl phosphate <=> Thiamin monophosphate + Diphosphate + CO2 (R10712, EC 2.5.1.3). Catalysed by thiamine-phosphate pyrophosphorylase: MELS_2096.
9. Thiamin monophosphate => Thiamin diphosphate. ATP + Thiamin monophosphate <=> ADP + Thiamin diphosphate (R00617, EC 2.7.4.16). Catalysed by thiamine-monophosphate kinase: MELS_1264.

## Siroheme biosynthesis, glutamyl-tRNA => siroheme (module M00846, partly present)
1. L-Glutamyl-tRNA(Glu) => (S)-4-Amino-5-oxopentanoate. L-Glutamyl-tRNA(Glu) + NADPH + H+ <=> (S)-4-Amino-5-oxopentanoate + tRNA(Glu) + NADP+ (R04109, EC 1.2.1.70). Catalysed by glutamyl-tRNA reductase: MELS_1871.
2. (S)-4-Amino-5-oxopentanoate => 5-Aminolevulinate. 5-Aminolevulinate <=> (S)-4-Amino-5-oxopentanoate (R02272, EC 5.4.3.8). Catalysed by glutamate-1-semialdehyde 2,1-aminomutase: MELS_1872.
3. 5-Aminolevulinate => Porphobilinogen. 2 5-Aminolevulinate <=> Porphobilinogen + 2 H2O (R00036, EC 4.2.1.24). Catalysed by porphobilinogen synthase: MELS_1870.
4. Porphobilinogen => Hydroxymethylbilane. 4 Porphobilinogen + H2O <=> Hydroxymethylbilane + 4 Ammonia (R00084, EC 2.5.1.61). Catalysed by hydroxymethylbilane synthase: MELS_1868.
5. Hydroxymethylbilane => Uroporphyrinogen III. Hydroxymethylbilane <=> Uroporphyrinogen III + H2O (R03165, EC 4.2.1.75). Catalysed by uroporphyrinogen III methyltransferase / synthase: MELS_1869.
6. Uroporphyrinogen III => Precorrin 2. Reaction R03194 (MELS_1869), as in step 1 of module M00924.
7. Precorrin 2 => Sirohydrochlorin. Reaction R03947 (MELS_1867), as in step 2 of module M00924.
8. Sirohydrochlorin => Siroheme. Reaction R02864. No gene is listed for this step.

## De novo pyrimidine biosynthesis, glutamine (+ PRPP) => UMP (module M00051, partly present)
1. L-Glutamine => Carbamoyl phosphate. 2 ATP + L-Glutamine + HCO3- + H2O <=> 2 ADP + Orthophosphate + L-Glutamate + Carbamoyl phosphate (R00575, EC 6.3.5.5). Catalysed by carbamoyl-phosphate synthase large subunit: MELS_0849; carbamoyl-phosphate synthase small subunit: MELS_0848.
2. Carbamoyl phosphate => N-Carbamoyl-L-aspartate. Carbamoyl phosphate + L-Aspartate <=> Orthophosphate + N-Carbamoyl-L-aspartate (R01397, EC 2.1.3.2). Catalysed by aspartate carbamoyltransferase catalytic subunit: MELS_0846.
3. N-Carbamoyl-L-aspartate => (S)-Dihydroorotate. (S)-Dihydroorotate + H2O <=> N-Carbamoyl-L-aspartate (R01993, EC 3.5.2.3). Catalysed by dihydroorotase: MELS_0681, MELS_0847.
4. (S)-Dihydroorotate => Orotate. (S)-Dihydroorotate + NAD+ <=> Orotate + H+ + NADH (R01869, EC 1.3.1.14). Catalysed by dihydroorotate dehydrogenase electron transfer subunit: MELS_1861; dihydroorotate dehydrogenase (NAD+) catalytic subunit: MELS_1860.
5. Orotate + 5-Phospho-alpha-D-ribose 1-diphosphate => Orotidine 5'-phosphate. Orotidine 5'-phosphate + Diphosphate <=> Orotate + 5-Phospho-alpha-D-ribose 1-diphosphate (R01870, EC 2.4.2.10). Catalysed by orotate phosphoribosyltransferase: MELS_0843.
6. Orotidine 5'-phosphate => UMP. Orotidine 5'-phosphate <=> UMP + CO2 (R00965, EC 4.1.1.23). Catalysed by orotidine-5'-phosphate decarboxylase: MELS_0842.

## Pimeloyl-ACP biosynthesis, BioC-BioH pathway, malonyl-ACP => pimeloyl-ACP (module M00572, partly present)
1. Malonyl-[acyl-carrier protein] => Malonyl-[acp] methyl ester. Reaction R09543. No gene is listed for this step.
2. Malonyl-[acp] methyl ester => 3-Ketoglutaryl-[acp] methyl ester. Malonyl-[acp] methyl ester + Malonyl-[acyl-carrier protein] <=> 3-Ketoglutaryl-[acp] methyl ester + CO2 + Acyl-carrier protein (R10115, EC 2.3.1.179). Catalysed by 3-oxoacyl-[acyl-carrier-protein] synthase II: MELS_0067.
3. 3-Ketoglutaryl-[acp] methyl ester => 3-Hydroxyglutaryl-[acp] methyl ester. 3-Ketoglutaryl-[acp] methyl ester + NADPH + H+ <=> 3-Hydroxyglutaryl-[acp] methyl ester + NADP+ (R10116, EC 1.1.1.100). Catalysed by 3-oxoacyl-[acyl-carrier protein] reductase: MELS_0070.
4. 3-Hydroxyglutaryl-[acp] methyl ester => Enoylglutaryl-[acp] methyl ester. 3-Hydroxyglutaryl-[acp] methyl ester <=> Enoylglutaryl-[acp] methyl ester + H2O (R10117, EC 4.2.1.59). Catalysed by 3-hydroxyacyl-[acyl-carrier-protein] dehydratase: MELS_0094.
5. Enoylglutaryl-[acp] methyl ester => Glutaryl-[acp] methyl ester. Reaction R10118. No gene is listed for this step.
6. Glutaryl-[acp] methyl ester => 3-Ketopimeloyl-[acp] methyl ester. Glutaryl-[acp] methyl ester + Malonyl-[acyl-carrier protein] <=> 3-Ketopimeloyl-[acp] methyl ester + CO2 + Acyl-carrier protein (R10119, EC 2.3.1.179). Catalysed by 3-oxoacyl-[acyl-carrier-protein] synthase II: MELS_0067.
7. 3-Ketopimeloyl-[acp] methyl ester => 3-Hydroxypimeloyl-[acp] methyl ester. 3-Ketopimeloyl-[acp] methyl ester + NADPH + H+ <=> 3-Hydroxypimeloyl-[acp] methyl ester + NADP+ (R10120, EC 1.1.1.100). Catalysed by 3-oxoacyl-[acyl-carrier protein] reductase: MELS_0070.
8. 3-Hydroxypimeloyl-[acp] methyl ester => Enoylpimeloyl-[acp] methyl ester. 3-Hydroxypimeloyl-[acp] methyl ester <=> Enoylpimeloyl-[acp] methyl ester + H2O (R10121, EC 4.2.1.59). Catalysed by 3-hydroxyacyl-[acyl-carrier-protein] dehydratase: MELS_0094.
9. Enoylpimeloyl-[acp] methyl ester => Pimeloyl-[acyl-carrier protein] methyl ester. Reaction R10122. No gene is listed for this step.
10. Pimeloyl-[acyl-carrier protein] methyl ester => Pimeloyl-[acyl-carrier protein]. Reaction R09725. No gene is listed for this step.

## Pantothenate biosynthesis, valine/L-aspartate => pantothenate (module M00119, partly present)
1. L-Valine <=> 3-Methyl-2-oxobutanoic acid. L-Valine + 2-Oxoglutarate <=> 3-Methyl-2-oxobutanoic acid + L-Glutamate (R01214, EC 2.6.1.42). Catalysed by branched-chain amino acid aminotransferase: MELS_0586.
2. 3-Methyl-2-oxobutanoic acid => 2-Dehydropantoate. 5,10-Methylenetetrahydrofolate + 3-Methyl-2-oxobutanoic acid + H2O <=> Tetrahydrofolate + 2-Dehydropantoate (R01226, EC 2.1.2.11). Catalysed by 3-methyl-2-oxobutanoate hydroxymethyltransferase: MELS_2168.
3. 2-Dehydropantoate => (R)-Pantoate. (R)-Pantoate + NADP+ <=> 2-Dehydropantoate + NADPH + H+ (R02472, EC 1.1.1.169). Catalysed by 2-dehydropantoate 2-reductase: MELS_0748.
4. New starting compound: L-Aspartate => beta-Alanine. Reaction R00489. No gene is listed for this step.
5. (R)-Pantoate + beta-Alanine => Pantothenate. ATP + (R)-Pantoate + beta-Alanine <=> AMP + Diphosphate + Pantothenate (R02473, EC 6.3.2.1). Catalysed by pantoate--beta-alanine ligase: MELS_0523.

## Molybdenum cofactor biosynthesis, GTP => molybdenum cofactor (module M00880, partly present)
1. GTP => (8S)-3',8-Cyclo-7,8-dihydroguanosine 5'-triphosphate. GTP + S-Adenosyl-L-methionine + Reduced acceptor <=> (8S)-3',8-Cyclo-7,8-dihydroguanosine 5'-triphosphate + 5'-Deoxyadenosine + L-Methionine + Acceptor (R09394, EC 4.1.99.22). Catalysed by GTP 3',8-cyclase: MELS_0618.
2. (8S)-3',8-Cyclo-7,8-dihydroguanosine 5'-triphosphate => Precursor Z. (8S)-3',8-Cyclo-7,8-dihydroguanosine 5'-triphosphate + H2O <=> Precursor Z + Diphosphate (R11372, EC 4.6.1.17). Catalysed by cyclic pyranopterin monophosphate synthase: MELS_0617.
3. Precursor Z => Molybdopterin. Reaction R09395. No gene is listed for this step.
4. Molybdopterin => Adenylated molybdopterin. ATP + Molybdopterin <=> Diphosphate + Adenylated molybdopterin (R09726, EC 2.7.7.75). Catalysed by molybdopterin adenylyltransferase: MELS_0998; molybdopterin adenylyltransferase: MELS_0619.
5. Adenylated molybdopterin => Molybdoenzyme molybdenum cofactor. Adenylated molybdopterin + Molybdate <=> Molybdoenzyme molybdenum cofactor + AMP + H2O (R09735, EC 2.10.1.1). Catalysed by molybdopterin molybdotransferase: MELS_0610.

## Adenine ribonucleotide biosynthesis, IMP => ADP,ATP (module M00049, partly present)
1. IMP => N6-(1,2-Dicarboxyethyl)-AMP. GTP + IMP + L-Aspartate <=> GDP + Orthophosphate + N6-(1,2-Dicarboxyethyl)-AMP (R01135, EC 6.3.4.4). Catalysed by adenylosuccinate synthase: MELS_0537.
2. N6-(1,2-Dicarboxyethyl)-AMP => AMP. N6-(1,2-Dicarboxyethyl)-AMP <=> Fumarate + AMP (R01083, EC 4.3.2.2). Catalysed by adenylosuccinate lyase: MELS_0685.
3. AMP => ADP. ATP + AMP <=> 2 ADP (R00127, EC 2.7.4.3). Catalysed by adenylate kinase: MELS_0795.
4. ADP => ATP. Reaction R00331. No gene is listed for this step.

## Pyrimidine ribonucleotide biosynthesis, UMP => UDP/UTP,CDP/CTP (module M00052, partly present)
1. UMP <=> UDP. ATP + UMP <=> ADP + UDP (R00158, EC 2.7.4.22). Catalysed by uridylate kinase: MELS_1804.
2. UDP <=> UTP. Reaction R00156. No gene is listed for this step.
3. UTP => CTP. ATP + UTP + Ammonia <=> ADP + Orthophosphate + CTP (R00571, EC 6.3.4.2). Catalysed by CTP synthase: MELS_0158. Alternatively: ATP + UTP + L-Glutamine + H2O <=> ADP + Orthophosphate + CTP + L-Glutamate (R00573, EC 6.3.4.2). Catalysed by CTP synthase: MELS_0158.
4. CTP <=> CDP. Reaction R00570. No gene is listed for this step.

## C1-unit interconversion, prokaryotes (module M00140, partly present)
1. Tetrahydrofolate => 5,10-Methylenetetrahydrofolate. Reaction R00945. No gene is listed for this step.
2. 5,10-Methylenetetrahydrofolate <=> 5,10-Methenyltetrahydrofolate. 5,10-Methylenetetrahydrofolate + NADP+ <=> 5,10-Methenyltetrahydrofolate + NADPH (R01220, EC 1.5.1.5). Catalysed by methylenetetrahydrofolate dehydrogenase (NADP+) / methenyltetrahydrofolate cyclohydrolase: MELS_0985.
3. 5,10-Methenyltetrahydrofolate <=> 10-Formyltetrahydrofolate. 5,10-Methenyltetrahydrofolate + H2O <=> 10-Formyltetrahydrofolate + H+ (R01655, EC 3.5.4.9). Catalysed by methylenetetrahydrofolate dehydrogenase (NADP+) / methenyltetrahydrofolate cyclohydrolase: MELS_0985; methenyltetrahydrofolate cyclohydrolase: MELS_1836.
4. 10-Formyltetrahydrofolate => Tetrahydrofolate. Tetrahydrofolate + Formate + ATP <=> ADP + Orthophosphate + 10-Formyltetrahydrofolate (R00943, EC 6.3.4.3). Catalysed by formate--tetrahydrofolate ligase: MELS_1837.

## Biotin biosynthesis, pimeloyl-ACP/CoA => biotin (module M00123, partly present)
1. Pimeloyl-[acyl-carrier protein] => 8-Amino-7-oxononanoate. Reaction R10124. No gene is listed for this step.
2. New starting compound: Pimeloyl-CoA => 8-Amino-7-oxononanoate. Reaction R03210. No gene is listed for this step.
3. 8-Amino-7-oxononanoate => 7,8-Diaminononanoate. S-Adenosyl-L-methionine + 8-Amino-7-oxononanoate <=> S-Adenosyl-4-methylthio-2-oxobutanoate + 7,8-Diaminononanoate (R03231, EC 2.6.1.62). Catalysed by adenosylmethionine---8-amino-7-oxononanoate aminotransferase: MELS_0583.
4. 7,8-Diaminononanoate => Dethiobiotin. ATP + 7,8-Diaminononanoate + CO2 <=> ADP + Orthophosphate + Dethiobiotin (R03182, EC 6.3.3.3). Catalysed by dethiobiotin synthetase: MELS_0584.
5. Dethiobiotin => Biotin. Dethiobiotin + Sulfur donor + 2 S-Adenosyl-L-methionine + 2 e- + 2 H+ <=> Biotin + 2 L-Methionine + 2 5'-Deoxyadenosine (R01078, EC 2.8.1.6). Catalysed by biotin synthase: MELS_0220, MELS_1893.

## Further reactions
* L-Glutamate => L-Glutamyl-tRNA(Glu). tRNA(Glu) + L-Glutamate + ATP <=> L-Glutamyl-tRNA(Glu) + Diphosphate + AMP (R05578, EC 6.1.1.17, 6.1.1.24). Catalysed by glutamyl-tRNA synthetase: MELS_1159; nondiscriminating glutamyl-tRNA synthetase: MELS_1376.
* 1,4-Dihydroxy-2-naphthoate + all-trans-Polyprenyl diphosphate => Demethylmenaquinol. all-trans-Polyprenyl diphosphate + 1,4-Dihydroxy-2-naphthoate <=> Demethylmenaquinol + Diphosphate + CO2 (R10757, EC 2.5.1.74). Catalysed by 1,4-dihydroxy-2-naphthoate polyprenyltransferase: MELS_0648.
* Demethylmenaquinol => Menaquinol. Demethylmenaquinol + S-Adenosyl-L-methionine <=> Menaquinol + S-Adenosyl-L-homocysteine (R09736, EC 2.1.1.163). Catalysed by demethylmenaquinone methyltransferase / 2-methoxy-6-polyprenyl-1,4-benzoquinol methylase: MELS_0649.
* 2-Methoxy-6-all-trans-polyprenyl-1,4-benzoquinol => 5-Methoxy-2-methyl-3-(all-trans-polyprenyl)benzene-1,4-diol. S-Adenosyl-L-methionine + 2-Methoxy-6-all-trans-polyprenyl-1,4-benzoquinol <=> S-Adenosyl-L-homocysteine + 5-Methoxy-2-methyl-3-(all-trans-polyprenyl)benzene-1,4-diol (R09737, EC 2.1.1.201). Catalysed by demethylmenaquinone methyltransferase / 2-methoxy-6-polyprenyl-1,4-benzoquinol methylase: MELS_0649.
* D-Glucose 1-phosphate => UDP-glucose. UTP + D-Glucose 1-phosphate <=> Diphosphate + UDP-glucose (R00289, EC 2.7.7.9). Catalysed by UTP--glucose-1-phosphate uridylyltransferase: MELS_1219, MELS_1983.
* UDP-glucose => UDP-glucuronate. UDP-glucose + H2O + 2 NAD+ <=> UDP-glucuronate + 2 NADH + 2 H+ (R00286, EC 1.1.1.22). Catalysed by UDPglucose 6-dehydrogenase: MELS_0819, MELS_1744.
* 2-Oxo-3-hydroxy-4-phosphobutanoate <=> O-Phospho-4-hydroxy-L-threonine. O-Phospho-4-hydroxy-L-threonine + 2-Oxoglutarate <=> 2-Oxo-3-hydroxy-4-phosphobutanoate + L-Glutamate (R05085, EC 2.6.1.52). Catalysed by phosphoserine aminotransferase: MELS_0903.
* Thiamin monophosphate => Thiamine. Thiamin monophosphate + H2O <=> Thiamine + Orthophosphate (R02135, EC 3.1.3.1). Catalysed by alkaline phosphatase: MELS_0363.
* 3-Aminopropanal => beta-Alanine. 3-Aminopropanal + NAD+ + H2O <=> beta-Alanine + NADH + H+ (R00904, EC 1.2.1.3). Catalysed by aldehyde dehydrogenase (NAD+): MELS_1156, MELS_2160.
* 8-Amino-7-(carboxyamino)nonanoate => Dethiobiotin. 8-Amino-7-(carboxyamino)nonanoate + ATP <=> Dethiobiotin + ADP + Orthophosphate (R12934, EC 6.3.3.3). Catalysed by dethiobiotin synthetase: MELS_0584.
* Chorismate => 4-Amino-4-deoxychorismate. Chorismate + L-Glutamine <=> 4-Amino-4-deoxychorismate + L-Glutamate (R01716, EC 2.6.1.85). Catalysed by para-aminobenzoate synthetase component II: MELS_1675; para-aminobenzoate synthetase component I: MELS_1674.
* 4-Amino-4-deoxychorismate => 4-Aminobenzoate. 4-Amino-4-deoxychorismate <=> 4-Aminobenzoate + Pyruvate (R05553, EC 4.1.3.38). Catalysed by 4-amino-4-deoxychorismate lyase: MELS_1673.
* GTP => 7,8-Dihydroneopterin 3'-triphosphate. GTP + H2O <=> 7,8-Dihydroneopterin 3'-triphosphate + Formate (R00424, EC 3.5.4.16). Catalysed by GTP cyclohydrolase IA: MELS_1142.
* 7,8-Dihydroneopterin 3'-triphosphate => 6-Pyruvoyltetrahydropterin. 7,8-Dihydroneopterin 3'-triphosphate <=> 6-Pyruvoyltetrahydropterin + Triphosphate (R04286, EC 4.2.3.12). Catalysed by 6-pyruvoyltetrahydropterin/6-carboxytetrahydropterin synthase: MELS_1152.
* 4-Methyl-5-(2-phosphooxyethyl)thiazole + 4-Amino-5-hydroxymethyl-2-methylpyrimidine diphosphate => Thiamin monophosphate. 4-Amino-5-hydroxymethyl-2-methylpyrimidine diphosphate + 4-Methyl-5-(2-phosphooxyethyl)thiazole <=> Diphosphate + Thiamin monophosphate (R03223, EC 2.5.1.3). Catalysed by thiamine-phosphate pyrophosphorylase: MELS_2096.
* NAD+ => NADP+. ATP + NAD+ <=> ADP + NADP+ (R00104, EC 2.7.1.23). Catalysed by NAD+ kinase: MELS_1013.
* Dihydrofolate <=> Folate. Dihydrofolate + NAD+ <=> Folate + NADH + H+ (R02235, EC 1.5.1.3). Catalysed by dihydrofolate reductase: MELS_1412.
* Folate => Tetrahydrofolate. Tetrahydrofolate + 2 NAD+ <=> Folate + 2 NADH + 2 H+ (R00937, EC 1.5.1.3). Catalysed by dihydrofolate reductase: MELS_1412.
* Tetrahydrofolate <=> THF-L-glutamate. ATP + Tetrahydrofolate + L-Glutamate <=> ADP + Orthophosphate + THF-L-glutamate (R00942, EC 6.3.2.17). Catalysed by dihydrofolate synthase / folylpolyglutamate synthase: MELS_0962.
* Folate => Tetrahydrofolate. Tetrahydrofolate + 2 NADP+ <=> Folate + 2 NADPH + 2 H+ (R00940, EC 1.5.1.3). Catalysed by dihydrofolate reductase: MELS_1412.
* Dihydrofolate <=> Folate. Dihydrofolate + NADP+ <=> Folate + NADPH + H+ (R02236, EC 1.5.1.3). Catalysed by dihydrofolate reductase: MELS_1412.
* UDP-glucuronate <=> UDP-D-galacturonate (R01385, EC 5.1.3.6). Catalysed by UDP-glucuronate 4-epimerase: MELS_1742.
* 4-Amino-5-hydroxymethyl-2-methylpyrimidine => 4-Amino-2-methyl-5-(phosphooxymethyl)pyrimidine. ATP + 4-Amino-5-hydroxymethyl-2-methylpyrimidine <=> ADP + 4-Amino-2-methyl-5-(phosphooxymethyl)pyrimidine (R03471, EC 2.7.1.49). Catalysed by hydroxymethylpyrimidine/phosphomethylpyrimidine kinase: MELS_0731.
* 5-(2-Hydroxyethyl)-4-methylthiazole => 4-Methyl-5-(2-phosphooxyethyl)thiazole. ATP + 5-(2-Hydroxyethyl)-4-methylthiazole <=> ADP + 4-Methyl-5-(2-phosphooxyethyl)thiazole (R04448, EC 2.7.1.50). Catalysed by hydroxyethylthiazole kinase: MELS_0180, MELS_2118.
* Pyridoxal <=> Pyridoxal phosphate. ATP + Pyridoxal <=> ADP + Pyridoxal phosphate (R00174, EC 2.7.1.35). Catalysed by pyridoxine kinase: MELS_0395, MELS_2060.
* L-Methionine => S-Adenosyl-L-methionine. Orthophosphate + Diphosphate + S-Adenosyl-L-methionine <=> ATP + L-Methionine + H2O (R00177, EC 2.5.1.6). Catalysed by S-adenosylmethionine synthetase: MELS_1763.
* Nicotinate => Nicotinate D-ribonucleotide. Nicotinate D-ribonucleotide + Diphosphate + ADP + Orthophosphate <=> Nicotinate + 5-Phospho-alpha-D-ribose 1-diphosphate + ATP + H2O + H+ (R01724, EC 6.3.4.21). Catalysed by nicotinate phosphoribosyltransferase: MELS_2165.
* Cob(I)alamin => Cobamide coenzyme. ATP + Cob(I)alamin <=> Triphosphate + Cobamide coenzyme (R01492, EC 2.5.1.17). Catalysed by cob(I)alamin adenosyltransferase: MELS_0982.
* Pyridoxine <=> Pyridoxine phosphate. ATP + Pyridoxine <=> ADP + Pyridoxine phosphate (R01909, EC 2.7.1.35). Catalysed by pyridoxine kinase: MELS_0395, MELS_2060.
* L-Cysteine => [Enzyme]-S-sulfanylcysteine. [Enzyme]-cysteine + L-Cysteine <=> [Enzyme]-S-sulfanylcysteine + L-Alanine (R07460, EC 2.8.1.7). Catalysed by cysteine desulfurase: MELS_1967.
* 7,8-Dihydrobiopterin => Tetrahydrobiopterin. Tetrahydrobiopterin + NADP+ <=> 7,8-Dihydrobiopterin + NADPH + H+ (R11765, EC 1.5.1.3). Catalysed by dihydrofolate reductase: MELS_1412.
* THF-polyglutamate <=> THF-polyglutamate. ATP + THF-polyglutamate(n) + L-Glutamate <=> ADP + Orthophosphate + THF-polyglutamate(n+1) (R04241, EC 6.3.2.17). Catalysed by dihydrofolate synthase / folylpolyglutamate synthase: MELS_0962.

## Modules complete in this genome
* Tetrahydrofolate biosynthesis, GTP => THF (M00126)
* NAD biosynthesis, aspartate => quinolinate => NAD (M00115)
* Coenzyme A biosynthesis, pantothenate => CoA (M00120)
* Cobalamin biosynthesis, cobyrinate a,c-diamide => cobalamin (M00122)
